AA5 (Toepfer-Lab/C7-maize-syncom): Glycine, serine and threonine metabolism
Organism: an organism or community that the file does not name
5 reactions and 4 genes.
The model file names no subsystems; reactions are grouped by the subsystem or pathway that their identifiers have in BiGG, VMH, KEGG or MetaCyc, so a group may be only a fragment of its pathway.

1. Betaine-aldehyde dehydrogenase, EC 1.2.1.8
   Betaine aldehyde + H2O + NAD+ => Glycine betaine + 2 H+ + NADH  (cytosol)
   Genes: WP_079241550.1
   Rhea 15305, 15306; KEGG R02565; MetaNetX MNXR96237

2. L-cysteine, EC 4.2.1.22, 4.4.1.1
   Hydrogen sulfide + L-Serine <=> L-Cysteine + H2O  (cytosol)
   Genes: WP_034697765.1
   KEGG R00891; MetaNetX MNXR96986

3. DABAAT, EC 2.6.1.76
   L-2,4-Diaminobutanoate + 2-Oxoglutarate + H+ => L-Aspartate 4-semialdehyde + L-Glutamate  (cytosol)
   Rhea 11160, 11161; KEGG R06977; MetaNetX MNXR97074

4. Glycine-cleavage complex, EC 1.4.4.2
   Glycine + H+ + Lipoylprotein S2X => S Aminomethyldihydrolipoylprotein CH6NS2X + CO2  (cytosol)
   Genes: WP_079241131.1
   KEGG R03425; MetaNetX MNXR100067

5. 2-Oxobutanoate dehydrogenase, cytosolic
   2-Oxobutanoate + CoA + NAD+ => CO2 + NADH + Propanoyl-CoA  (cytosol)
   Genes: WP_047429636.1
   Rhea 33223, 33224; MetaNetX MNXR102133

Genes: WP_079241550.1, WP_034697765.1, WP_079241131.1, WP_047429636.1